Cardiolipin Biosynthesis CL(4:0/16:1(9Z)/4:0/16:1(9Z)) (SMP0676610)

Organism: Acidaminococcus intestini RyC-MR95
Category: Metabolite Pathway / Metabolic
Propagated by homology from SMP0631074

Description
Phospholipids are membrane components in E. coli. The major phospholipids of E. coli are phosphatidylethanolamine, phosphatidylglycerol, and cardiolipin. All phospholipids contain sn-glycerol-3-phosphate esterified with fatty acids at the sn-1 and sn-2 positions. The reaction starts from a glycerone phosphate (dihydroxyacetone phosphate) produced in glycolysis. The glycerone phosphate is transformed into an sn-glycerol 3-phosphate (glycerol 3 phosphate) by NADPH-driven glycerol-3-phosphate dehydrogenase. sn-Glycerol 3-phosphate is transformed to a 1-acyl-sn-glycerol 3-phosphate (lysophosphatidic acid). This can be achieved by an sn-glycerol-3-phosphate acyltransferase that interacts either with a long-chain acyl-CoA or with an acyl-[acp]. The 1-acyl-sn-glycerol 3-phosphate is transformed into a 1,2-diacyl-sn-glycerol 3-phosphate (phosphatidic acid) through a 1-acylglycerol-3-phosphate O-acyltransferase. This compound is then converted into a CPD-diacylglycerol through a CTP phosphatidate cytididyltransferase. CPD-diacylglycerol can be transformed either into an L-1-phosphatidylserine or an L-1-phosphatidylglycerol-phosphate through a phosphatidylserine synthase or a phosphatidylglycerophosphate synthase, respectively. The L-1-phosphatidylserine transforms into L-1-phosphatidylethanolamine through a phosphatidylserine decarboxylase. On the other hand, L-1-phosphatidylglycerol-phosphate gets transformed into an L-1-phosphatidyl-glycerol through a phosphatidylglycerophosphatase. These 2 products combine to produce a cardiolipin and an ethanolamine. The L-1 phosphatidyl-glycerol can also interact with cardiolipin synthase resulting in a glycerol and a cardiolipin.